KBase model GCF_000014585.1: Thiamine metabolism
Organism: Synechococcus sp. CC9311
5 reactions and 4 genes.
The model file names no subsystems; reactions are grouped by the subsystem or pathway that their identifiers have in BiGG, VMH, KEGG or MetaCyc, so a group may be only a fragment of its pathway.

1. glycine oxidase (rxn07295_c0), EC 1.4.3.19
   Glycine -> 3 H+ + Iminoglycine  (cytosol)
   Genes: SYNC_RS12600

2. 1-Deoxy-D-xylulose-5-phosphate pyruvate-lyase (carboxylating) (rxn03909_c0), EC 2.2.1.7
   Pyruvate + H+ + Glyceraldehyde3-phosphate -> CO2 + 1-deoxy-D-xylulose5-phosphate  (cytosol)
   Genes: SYNC_RS06560

3. ATP:4-amino-2-methyl-5-phosphomethylpyrimidine phosphotransferase (rxn03108_c0), EC 2.7.4.7
   ATP + H+ + 4-Amino-5-phosphomethyl-2-methylpyrimidine -> ADP + 4-Amino-2-methyl-5-diphosphomethylpyrimidine  (cytosol)

4. 2-methyl-4-amino-5-hydroxymethylpyrimidine-diphosphate:4-methyl-5-(2-phosphoethyl)-thiazole 2-methyl-4-aminopyridine-5-methenyltransferase (rxn02305_c0), EC 2.5.1.3
   4-Methyl-5--2-phosphoethyl-thiazole + 4-Amino-2-methyl-5-diphosphomethylpyrimidine <-> PPi + Thiamine phosphate  (cytosol)
   Genes: SYNC_RS03770

5. ATP:thiamin-phosphate phosphotransferase (rxn00438_c0), EC 2.7.4.16
   ATP + H+ + Thiamine phosphate <-> ADP + TPP  (cytosol)
   Genes: SYNC_RS00160